KBase model GCF_000178115.2: Glycolysis / Gluconeogenesis
Organism: Ethanoligenens harbinense YUAN-3
19 reactions and 24 genes.
The model file names no subsystems; reactions are grouped by the subsystem or pathway that their identifiers have in BiGG, VMH, KEGG or MetaCyc, so a group may be only a fragment of its pathway.

reaction | equation | compartment | EC | gene rule | PMID
rxn03482_c0: Salicin 6-phosphate glucohydrolase | H2O + Salicin-6P → beta-D-Glucose 6-phosphate + Saligenin | cytosol | 3.2.1.86 | ETHHA_RS04290 | -
rxn02380_c0: beta-D-Glucose 6-phosphate ketol-isomerase | beta-D-Glucose 6-phosphate ⇌ D-fructose-6-phosphate | cytosol | 5.3.1.9 | ETHHA_RS05835 | -
rxn01169_c0: ATP:beta-D-glucose 6-phosphotransferase | ATP + beta-D-Glucose ⇌ ADP + H+ + beta-D-Glucose 6-phosphate | cytosol | 2.7.1.1, 2.7.1.2 | ETHHA_RS06780 | -
rxn01977_c0: alpha-D-Glucose 6-phosphate ketol-isomerase | D-glucose-6-phosphate ⇌ beta-D-Glucose 6-phosphate | cytosol | 5.1.3.15, 5.3.1.9 | ETHHA_RS05835 | -
rxn00781_c0: D-Glyceraldehyde-3-phosphate:NAD+ oxidoreductase(phosphorylating) | NAD + Phosphate + Glyceraldehyde3-phosphate ⇌ NADH + H+ + 1,3-Bisphospho-D-glycerate | cytosol | 1.2.1.12, 1.2.1.59 | ETHHA_RS07580 and ETHHA_RS13130 | -
rxn01100_c0: ATP:3-phospho-D-glycerate 1-phosphotransferase | ATP + 3-Phosphoglycerate ⇌ ADP + 1,3-Bisphospho-D-glycerate | cytosol | 2.7.2.3 | ETHHA_RS07800 | -
rxn01103_c0: 3-Phospho-D-glyceroyl phosphate phosphohydrolase | H2O + 1,3-Bisphospho-D-glycerate → Phosphate + H+ + 3-Phosphoglycerate | cytosol | 3.6.1.7 | ETHHA_RS01290 | -
rxn01106_c0: 2-Phospho-D-glycerate 2,3-phosphomutase | 2-Phospho-D-glycerate ⇌ 3-Phosphoglycerate | cytosol | 5.4.2.1, 5.4.2.11, 5.4.2.12 | (ETHHA_RS00110 and ETHHA_RS06985) or ETHHA_RS07810 | -
rxn00499_c0: (S)-Lactate:NAD+ oxidoreductase | NAD + L-Lactate ⇌ NADH + Pyruvate + H+ | cytosol | 1.1.1.27 | ETHHA_RS13630 and ETHHA_RS06825 | -
rxn00148_c0: ATP:pyruvate 2-O-phosphotransferase | ATP + Pyruvate ⇌ ADP + Phosphoenolpyruvate + H+ | cytosol | 2.7.1.40 | ETHHA_RS01580 | -
rxn00459_c0: 2-phospho-D-glycerate hydro-lyase (phosphoenolpyruvate-forming) | 2-Phospho-D-glycerate ⇌ H2O + Phosphoenolpyruvate | cytosol | 4.2.1.11 | ETHHA_RS13410 | -
rxn00011_c0: pyruvate:thiamin diphosphate acetaldehydetransferase (decarboxylating) | Pyruvate + TPP + H+ → CO2 + 2-Hydroxyethyl-ThPP | cytosol | 1.2.4.1, 2.2.1.6, 4.1.1.1 | ETHHA_RS00940 and ETHHA_RS04735 and ETHHA_RS00945 | -
rxn00747_c0: D-glyceraldehyde-3-phosphate aldose-ketose-isomerase | Glyceraldehyde3-phosphate ⇌ Glycerone-phosphate | cytosol | 5.3.1.1 | ETHHA_RS07805 | -
rxn08615_c0: glycogen synthase (ADPGlc) | ADPglucose + glycogen(n-1) ⇌ ADP + Glycogen | cytosol | 2.4.1.21 | ETHHA_RS10010 | -
rxn03481_c0: Arbutin 6-phosphate glucohydrolase | H2O + Arbutin-6P → Quinol + beta-D-Glucose 6-phosphate | cytosol | 3.2.1.86 | ETHHA_RS04290 | -
rxn00543_c0: Ethanol:NAD+ oxidoreductase | NAD + Ethanol ⇌ NADH + H+ + Acetaldehyde | cytosol | 1.1.1.1, 1.1.1.71 | ETHHA_RS07000 and ETHHA_RS05905 | -
rxn00506_c0: Acetaldehyde:NAD+ oxidoreductase | H2O + NAD + Acetaldehyde → NADH + Acetate + 2 H+ | cytosol | 1.2.1.3, 1.2.1.5 | ETHHA_RS03180 | -
rxn01171_c0: D-glucose 1-epimerase | D-Glucose ⇌ beta-D-Glucose | cytosol | 5.1.3.3 | ETHHA_RS03850 | -
rxn00779_c0: D-glyceraldehyde 3-phosphate:NADP+ oxidoreductase | H2O + NADP + Glyceraldehyde3-phosphate → NADPH + 2 H+ + 3-Phosphoglycerate | cytosol | 1.2.1.9 | ETHHA_RS03435 | -